m9-EX_glc__D_e10.0-EX_met__L_e8.33Context_Model (extrevaro/e-merlin): Cell Envelope Biosynthesis
Organism: Escherichia coli str. K-12 substr. MG1655
47 reactions and 33 genes.
The model file names no subsystems; reactions are grouped by the subsystem or pathway that their identifiers have in BiGG, VMH, KEGG or MetaCyc, so a group may be only a fragment of its pathway.

reaction | equation | compartment | EC | gene rule | PMID
3-hydroxyacyl-[acyl-carrier-protein] dehydratase (n-C10:0) | (R)-3-Hydroxydecanoyl-[acyl-carrier protein] => H2O + Trans-Dec-2-enoyl-[acyl-carrier protein] | cytosol | 2.3.1.-, 2.3.1.85, 2.3.1.86 | fabZ [b0180] or fabA [b0954] | -
Trans-2-decenoyl-ACP isomerase | Trans-Dec-2-enoyl-[acyl-carrier protein] <=> Cis-dec-3-enoyl-[acyl-carrier protein] (n-C10:1) | cytosol | - | fabA [b0954] | -
3-hydroxyacyl-[acyl-carrier-protein] dehydratase (n-C12:0) | (R)-3-Hydroxydodecanoyl-[acyl-carrier protein] => H2O + Trans-Dodec-2-enoyl-[acyl-carrier protein] | cytosol | 2.3.1.-, 2.3.1.85, 2.3.1.86 | fabZ [b0180] or fabA [b0954] | -
3-hydroxyacyl-[acyl-carrier-protein] dehydratase (n-C12:1) | (R)-3-hydroxy-cis-dodec-5-enoyl-[acyl-carrier protein] => H2O + Trans-3-cis-5-dodecenoyl-[acyl-carrier protein] | cytosol | 4.2.1.61 | fabZ [b0180] or fabA [b0954] | -
3-hydroxyacyl-[acyl-carrier-protein] dehydratase (n-C14:1) | (R)-3-hydroxy-cis-myristol-7-eoyl-[acyl-carrier protein] => H2O + Trans-3-cis-7-myristoleoyl-[acyl-carrier protein] | cytosol | 4.2.1.61 | fabZ [b0180] or fabA [b0954] | -
3-hydroxyacyl-[acyl-carrier-protein] dehydratase (n-C16:0) | R-3-hydroxypalmitoyl-[acyl-carrier protein] => H2O + Trans-Hexadec-2-enoyl-[acyl-carrier protein] | cytosol | 2.3.1.-, 2.3.1.85, 2.3.1.86 | fabZ [b0180] or fabA [b0954] | -
3-hydroxyacyl-[acyl-carrier-protein] dehydratase (n-C16:1) | (R)-3-hydroxy-cis-palm-9-eoyl-[acyl-carrier protein] => H2O + Trans-3-cis-9-palmitoleoyl-[acyl-carrier protein] | cytosol | 4.2.1.61 | fabZ [b0180] or fabA [b0954] | -
3-hydroxyacyl-[acyl-carrier-protein] dehydratase (n-C18:0) | (R)-3-Hydroxyoctadecanoyl-[acyl-carrier protein] => H2O + Trans-octadec-2-enoyl-[acyl-carrier protein] | cytosol | 2.3.1.-, 4.2.1.-, 4.2.1.61 | fabZ [b0180] or fabA [b0954] | -
3-hydroxyacyl-[acyl-carrier-protein] dehydratase (n-C18:1) | (R)-3-hydroxy-cis-vacc-11-enoyl-[acyl-carrier protein] => H2O + Trans-3-cis-11-vacceoyl-[acyl-carrier protein] | cytosol | 4.2.1.61 | fabZ [b0180] or fabA [b0954] | -
3-hydroxyacyl-[acyl-carrier-protein] dehydratase (n-C4:0) | (3R)-3-Hydroxyacyl-[acyl-carrier protein] => But-2-enoyl-[acyl-carrier protein] + H2O | cytosol | 4.2.1.58 | fabZ [b0180] or fabA [b0954] | -
3-hydroxyacyl-[acyl-carrier-protein] dehydratase (n-C6:0) | (R)-3-Hydroxyhexanoyl-[acyl-carrier protein] => H2O + Trans-Hex-2-enoyl-[acyl-carrier protein] | cytosol | 2.3.1.-, 2.3.1.85, 2.3.1.86 | fabZ [b0180] or fabA [b0954] | -
3-hydroxyacyl-[acyl-carrier-protein] dehydratase (n-C8:0) | (R)-3-Hydroxyoctanoyl-[acyl-carrier protein] => H2O + Trans-Oct-2-enoyl-[acyl-carrier protein] | cytosol | 2.3.1.-, 2.3.1.85, 2.3.1.86 | fabZ [b0180] or fabA [b0954] | -
D-alanine-D-alanine ligase (reversible) | 2 D-Alanine + ATP C10H12N5O13P3 <=> ADP C10H12N5O10P2 + D-Alanyl-D-alanine + H+ + Phosphate | cytosol | 6.3.2.4 | ddlB [b0092] or ddlA [b0381] | -
UDP-N-acetylmuramoyl-L-alanyl-D-glutamyl-meso-2,6-diaminopimeloyl-D-alanyl-D-alanine synthetase | D-Alanyl-D-alanine + ATP C10H12N5O13P3 + UDP-N-acetylmuramoyl-L-alanyl-D-gamma-glutamyl-meso-2,6-diaminopimelate => ADP C10H12N5O10P2 + H+ + Phosphate + UDP-N-acetylmuramoyl-L-alanyl-D-glutamyl-meso-2,6-diaminopimeloyl-D-alanyl-D-alanine | cytosol | 6.3.2.10 | murF [b0086] | -
Phospho-N-acetylmuramoyl-pentapeptide-transferase (meso-2,6-diaminopimelate) | Undecaprenyl phosphate + UDP-N-acetylmuramoyl-L-alanyl-D-glutamyl-meso-2,6-diaminopimeloyl-D-alanyl-D-alanine => Undecaprenyl-diphospho-N-acetylmuramoyl-L-alanyl-D-glutamyl-meso-2,6-diaminopimeloyl-D-alanyl-D-alanine + UMP C9H11N2O9P | cytosol | 2.7.8.13 | mraY [b0087] | -
UDP-N-acetylglucosamine-N-acetylmuramyl-(pentapeptide)pyrophosphoryl-undecaprenol N-acetylglucosamine transferase | UDP-N-acetyl-D-glucosamine + Undecaprenyl-diphospho-N-acetylmuramoyl-L-alanyl-D-glutamyl-meso-2,6-diaminopimeloyl-D-alanyl-D-alanine => H+ + Undecaprenyl-diphospho-N-acetylmuramoyl-(N-acetylglucosamine)-L-ala-D-glu-meso-2,6-diaminopimeloyl-D-ala-D-ala + UDP C9H11N2O12P2 | cytosol | 2.4.1.227 | murG [b0090] | -
Fatty-acid-CoA thioesterase (dodecanoate) | Dodecanoyl-CoA (n-C12:0CoA) + H2O => CoA + Dodecanoate (n-C12:0) + H+ | cytosol | 3.1.2.2 | tesB [b0452] | -
Acyl-[acyl-carrier-protein] synthetase  (n-C12:0) | Acyl carrier protein + ATP C10H12N5O13P3 + Dodecanoate (n-C12:0) => AMP C10H12N5O7P + Dodecanoyl-ACP (n-C12:0ACP) + Diphosphate | cytosol | 6.2.1. | acpP [b1094] and aas [b2836] | -
3-oxoacyl-[acyl-carrier-protein] synthase (n-C14:0) | Dodecanoyl-ACP (n-C12:0ACP) + H+ + Malonyl-[acyl-carrier protein] => 3-Oxotetradecanoyl-[acyl-carrier protein] + Acyl carrier protein + CO2 | cytosol | 2.3.1.86 | fabF [b1095] or fabB [b2323] | -
3-oxoacyl-[acyl-carrier-protein] reductase (n-C14:0) | 3-Oxotetradecanoyl-[acyl-carrier protein] + H+ + NADPH <=> (R)-3-Hydroxytetradecanoyl-[acyl-carrier protein] + NADP+ | cytosol | 1.1.1.100, 2.3.1.-, 2.3.1.85 | fabG [b1093] | -
3-hydroxyacyl-[acyl-carrier-protein] dehydratase (n-C14:0) | (R)-3-Hydroxytetradecanoyl-[acyl-carrier protein] => H2O + Trans-Tetradec-2-enoyl-[acyl-carrier protein] | cytosol | 2.3.1.-, 2.3.1.85, 2.3.1.86 | fabZ [b0180] or fabA [b0954] | -
Acyl-[acyl-carrier-protein] synthetase (n-C14:0) | Acyl carrier protein + ATP C10H12N5O13P3 + Tetradecanoate (n-C14:0) => AMP C10H12N5O7P + Myristoyl-ACP (n-C14:0ACP) + Diphosphate | cytosol | 6.2.1.20 | acpP [b1094] and aas [b2836] | -
Acyl-[acyl-carrier-protein] synthetase  (n-C16:0) | Acyl carrier protein + ATP C10H12N5O13P3 + Hexadecanoate (n-C16:0) => AMP C10H12N5O7P + Palmitoyl-ACP (n-C16:0ACP) + Diphosphate | cytosol | 6.2.1.20 | acpP [b1094] and aas [b2836] | -
Acyl-[acyl-carrier-protein] synthetase  (n-C16:1) | Acyl carrier protein + ATP C10H12N5O13P3 + Hexadecenoate (n-C16:1) => AMP C10H12N5O7P + Cis-hexadec-9-enoyl-[acyl-carrier protein] (n-C16:1) + Diphosphate | cytosol | - | acpP [b1094] and aas [b2836] | -
Acyl-[acyl-carrier-protein] synthetase  (n-C18:1) | Acyl carrier protein + ATP C10H12N5O13P3 + Octadecenoate (n-C18:1) => AMP C10H12N5O7P + Cis-octadec-11-enoyl-[acyl-carrier protein] (n-C18:1) + Diphosphate | cytosol | - | acpP [b1094] and aas [b2836] | -
Fatty-acid-CoA thioesterase (tetradecanoate) | H2O + Tetradecanoyl-CoA (n-C14:0CoA) => CoA + H+ + Tetradecanoate (n-C14:0) | cytosol | 3.1.2.2 | tesB [b0452] | -
Fatty-acid-CoA thioesterase (hexadecanoate) | H2O + Palmitoyl-CoA (n-C16:0CoA) => CoA + H+ + Hexadecanoate (n-C16:0) | cytosol | 3.1.2.2, 3.1.2.22 | tesB [b0452] | -
Fatty-acid-CoA thioesterase (hexadecenoate) | H2O + Hexadecenoyl-CoA (n-C16:1CoA) => CoA + H+ + Hexadecenoate (n-C16:1) | cytosol | - | tesB [b0452] | -
Fatty-acid-CoA thioesterase (octadecenoate) | H2O + Octadecenoyl-CoA (n-C18:1CoA) => CoA + H+ + Octadecenoate (n-C18:1) | cytosol | - | tesB [b0452] | -
Glucosamine-1-phosphate N-acetyltransferase | Acetyl-CoA + D-Glucosamine 1-phosphate => N-Acetyl-D-glucosamine 1-phosphate + CoA + H+ | cytosol | 2.3.1.157, 2.3.1.4 | glmU [b3730] | -
UDP-N-acetylglucosamine diphosphorylase | N-Acetyl-D-glucosamine 1-phosphate + H+ + UTP C9H11N2O15P3 => Diphosphate + UDP-N-acetyl-D-glucosamine | cytosol | 2.7.7.23 | glmU [b3730] | -
UDP-N-acetylglucosamine 1-carboxyvinyltransferase | Phosphoenolpyruvate + UDP-N-acetyl-D-glucosamine => Phosphate + UDP-N-acetyl-3-O-(1-carboxyvinyl)-D-glucosamine | cytosol | 2.5.1.7 | murA [b3189] | -
UDP-N-acetylenolpyruvoylglucosamine reductase | H+ + NADPH + UDP-N-acetyl-3-O-(1-carboxyvinyl)-D-glucosamine => NADP+ + UDP-N-acetylmuramate | cytosol | 1.3.1.98 | murB [b3972] | -
UDP-N-acetylmuramoyl-L-alanine synthetase | L-Alanine + ATP C10H12N5O13P3 + UDP-N-acetylmuramate => ADP C10H12N5O10P2 + H+ + Phosphate + UDP-N-acetylmuramoyl-L-alanine | cytosol | 6.3.2.8 | murC [b0091] | -
UDP-N-acetylmuramoyl-L-alanyl-D-glutamate synthetase | ATP C10H12N5O13P3 + D-Glutamate + UDP-N-acetylmuramoyl-L-alanine => ADP C10H12N5O10P2 + H+ + Phosphate + UDP-N-acetylmuramoyl-L-alanyl-D-glutamate | cytosol | 6.3.2.9 | murD [b0088] | -
UDP-N-acetylmuramoyl-L-alanyl-D-glutamyl-meso-2,6-diaminopimelate synthetase | Meso-2,6-Diaminoheptanedioate + ATP C10H12N5O13P3 + UDP-N-acetylmuramoyl-L-alanyl-D-glutamate => ADP C10H12N5O10P2 + H+ + Phosphate + UDP-N-acetylmuramoyl-L-alanyl-D-gamma-glutamyl-meso-2,6-diaminopimelate | cytosol | 6.3.2.13 | murE [b0085] | -
Fatty-acid-CoA thioesterase (octanoate) | H2O + Octanoyl-CoA (n-C8:0CoA) => CoA + H+ + Octanoate (n-C8:0) | cytosol | - | tesB [b0452] | -
Glucose-1-phosphate thymidylyltransferase | DTTP C10H13N2O14P3 + D-Glucose 1-phosphate + H+ => DTDPglucose + Diphosphate | cytosol | 2.7.7.24 | rfbA [b2039] or rffH [b3789] | -
DTDPglucose 4,6-dehydratase | DTDPglucose => DTDP-4-dehydro-6-deoxy-D-glucose + H2O | cytosol | 4.2.1.46 | rfbB [b2041] or rffG [b3788] | -
DTDP-4-dehydrorhamnose 3,5-epimerase | DTDP-4-dehydro-6-deoxy-D-glucose => DTDP-4-dehydro-6-deoxy-L-mannose | cytosol | 5.1.3.13 | rfbC [b2038] | -
DTDP-4-dehydrorhamnose reductase | DTDP-4-dehydro-6-deoxy-L-mannose + H+ + NADPH => DTDP-L-rhamnose + NADP+ | cytosol | 1.1.1.133 | rfbD [b2040] | -
UTP-glucose-1-phosphate uridylyltransferase (irreversible) | D-Glucose 1-phosphate + H+ + UTP C9H11N2O15P3 => Diphosphate + UDPglucose | cytosol | 2.7.7.64, 2.7.7.9 | galU [b1236] | -
Glutamate racemase | D-Glutamate <=> L-Glutamate | cytosol | 5.1.1.3 | murI [b3967] | -
Glutamine-fructose-6-phosphate transaminase | D-Fructose 6-phosphate + L-Glutamine => D-Glucosamine 6-phosphate + L-Glutamate | cytosol | 2.6.1.16 | glmS [b3729] | -
Phosphoglucosamine mutase | D-Glucosamine 1-phosphate <=> D-Glucosamine 6-phosphate | cytosol | 5.4.2.10 | glmM [b3176] | -
Undecaprenyl-diphosphatase | H2O + Undecaprenyl diphosphate => H+ + Phosphate + Undecaprenyl phosphate | cytosol | - | ybjG [b0841] or pgpB [b1278] or bacA [b3057] | -
UDPgalactopyranose mutase | UDPgalactose => UDP-D-galacto-1,4-furanose | cytosol | 5.4.99.9 | glf [b2036] | -

Genes: fabZ, fabA, acpP, aas, fabG, fabF, fabB, ddlB, ddlA, tesB, glmU, rfbA, rffH, galU, murI, glmS, mraY, glmM, rfbC, rfbD, rfbB, rffG, murE, murA, murG, murD, murC, murB, ybjG, pgpB, bacA, glf, murF